Model Exported from COBRA Toolbox (emilpaulitz/PCM): galactolipid synthesis, eukaryotic pathway
Organism: an organism or community that the file does not name
9 reactions and 3 genes.

reaction | equation | compartment | EC | gene rule | PMID
MGDGS_h4: monogalactosyldiacylglycerol synthase | UDP-alpha-D-galactose [chloroplast] + [GL0201] DG(18:2(9Z,12Z)/18:2(9Z,12Z)) [chloroplastMembrane] → Uridine diphosphate [chloroplast] + H+, proton [chloroplast] + [GL0501] MGDG(18:2(9Z,12Z)/18:2(9Z,12Z)) [chloroplastMembrane] | several | 2.4.1.46 | - | 11553816
FAD6_h12: omega-6 fatty acid desaturase, chloroplastic | O2, oxygen [chloroplast] + 2 H+, proton [chloroplast] + 2 Reduced ferredoxin [chloroplast] + [GL0501] MGDG(18:1(9Z)/18:2(9Z,12Z)) [chloroplastMembrane] → 2 H2O, water [chloroplast] + 2 Oxidized ferredoxin [chloroplast] + [GL0501] MGDG(18:2(9Z,12Z)/18:2(9Z,12Z)) [chloroplastMembrane] | several | 1.14.19.23 | ATAre_6_4G37940 | -
FAD7_8_h12: sn-2 acyl-lipid omega-3 desaturase, chloroplastic | O2, oxygen [chloroplast] + 2 H+, proton [chloroplast] + 2 Reduced ferredoxin [chloroplast] + [GL0501] MGDG(18:2(9Z,12Z)/18:2(9Z,12Z)) [chloroplastMembrane] → 2 H2O, water [chloroplast] + 2 Oxidized ferredoxin [chloroplast] + [GL0501] MGDG(18:2(9Z,12Z)_18:3(9Z,12Z,15Z)) [chloroplastMembrane] | several | 1.14.19.35 | ATAre_6_3G19990 or ATAre_6_5G14330 | 15545277
FAD7_8_h13: sn-2 acyl-lipid omega-3 desaturase, chloroplastic | O2, oxygen [chloroplast] + 2 H+, proton [chloroplast] + 2 Reduced ferredoxin [chloroplast] + [GL0501] MGDG(18:2(9Z,12Z)_18:3(9Z,12Z,15Z)) [chloroplastMembrane] → 2 H2O, water [chloroplast] + 2 Oxidized ferredoxin [chloroplast] + [GL0501] MGDG(18:3(9Z,12Z,15Z)/18:3(9Z,12Z,15Z)) [chloroplastMembrane] | several | 1.14.19.35 | ATAre_6_3G19990 or ATAre_6_5G14330 | 15545277
FAD7_8_h11: sn-2 acyl-lipid omega-3 desaturase, chloroplastic | O2, oxygen [chloroplast] + 2 H+, proton [chloroplast] + 2 Reduced ferredoxin [chloroplast] + [GL0501] MGDG(16:0/18:2(9Z,12Z)), eukaryotic [chloroplastMembrane] → 2 H2O, water [chloroplast] + 2 Oxidized ferredoxin [chloroplast] + [GL0501] MGDG(16:0/18:3(9Z,12Z,15Z)), eukaryotic [chloroplastMembrane] | several | 1.14.19.35 | ATAre_6_3G19990 or ATAre_6_5G14330 | 15545277
FAD6_h13: omega-6 fatty acid desaturase, chloroplastic | O2, oxygen [chloroplast] + 2 H+, proton [chloroplast] + 2 Reduced ferredoxin [chloroplast] + [GL0501] DGDG(18:1(9Z)_18:2(9Z,12Z)) [chloroplastMembrane] → 2 H2O, water [chloroplast] + 2 Oxidized ferredoxin [chloroplast] + [GL0501] DGDG(18:2(9Z,12Z)/18:2(9Z,12Z)) [chloroplastMembrane] | several | 1.14.19.23 | ATAre_6_4G37940 | -
FAD7_8_h15: sn-2 acyl-lipid omega-3 desaturase, chloroplastic | O2, oxygen [chloroplast] + 2 H+, proton [chloroplast] + 2 Reduced ferredoxin [chloroplast] + [GL0501] DGDG(18:2(9Z,12Z)/18:2(9Z,12Z)) [chloroplastMembrane] → 2 H2O, water [chloroplast] + 2 Oxidized ferredoxin [chloroplast] + [GL0501] DGDG(18:2(9Z,12Z)_18:3(9Z,12Z,15Z)) [chloroplastMembrane] | several | 1.14.19.35 | ATAre_6_3G19990 or ATAre_6_5G14330 | 15545277
FAD7_8_h16: sn-2 acyl-lipid omega-3 desaturase, chloroplastic | O2, oxygen [chloroplast] + 2 H+, proton [chloroplast] + 2 Reduced ferredoxin [chloroplast] + [GL0501] DGDG(18:2(9Z,12Z)_18:3(9Z,12Z,15Z)) [chloroplastMembrane] → 2 H2O, water [chloroplast] + 2 Oxidized ferredoxin [chloroplast] + [GL0501] DGDG(18:3(9Z,12Z,15Z)/18:3(9Z,12Z,15Z)) [chloroplastMembrane] | several | 1.14.19.35 | ATAre_6_3G19990 or ATAre_6_5G14330 | 15545277
FAD7_8_h14: sn-2 acyl-lipid omega-3 desaturase, chloroplastic | O2, oxygen [chloroplast] + 2 H+, proton [chloroplast] + 2 Reduced ferredoxin [chloroplast] + [GL0501] DGDG(16:0/18:2(9Z,12Z)), eukaryotic [chloroplastMembrane] → 2 H2O, water [chloroplast] + 2 Oxidized ferredoxin [chloroplast] + [GL0501] DGDG(16:0/18:3(9Z,12Z,15Z)), eukaryotic [chloroplastMembrane] | several | 1.14.19.35 | ATAre_6_3G19990 or ATAre_6_5G14330 | 15545277